Glycerophospholipid metabolism in Clostridium botulinum Bf (part 1 of 2)
Subsystem of AGORA2 Clostridium botulinum Bf, a genome-scale metabolic model of Clostridium botulinum Bf, version 2.01. It holds 189 reactions and 29 genes.

reaction | equation | compartment | EC | gene rule | PMID
14-methyl-hexa-decanoyl-ACP[acyl-carrier-protein] transferase | 14-methyl-hexa-decanoyl-ACP + CoA <=> acyl carrier protein + fa12coa,Anteiso-C17:0 CoA Anteisoheptadecanoyl-CoA | cytosol | 2.3.1.180 | g.1519.peg.1437 | -
2-methylbutanoyl-CoA[acyl-carrier-protein] transferase | 2-methylbutanoyl-CoA(4-) + acyl carrier protein <=> 2-methylbutanoyl-ACP,2-methylbutyryl-ACP + CoA | cytosol | 2.3.1.180 | g.1519.peg.1437 | -
12-methyl-tetra-decanoyl-ACP[acyl-carrier-protein] transferase | 12-methyl-tetra-decanoyl-ACP + CoA <=> acyl carrier protein + fa4coa,Anteiso-C15:0 CoA Anteisopentadecanoyl-CoA | cytosol | 2.3.1.180 | g.1519.peg.1437 | -
2-methylpropionyl-CoA[acyl-carrier-protein] transferase | acyl carrier protein + isobutyryl-CoA(4-) <=> 2-methylpropionyl-ACP,isobutyryl-ACP + CoA | cytosol | 2.3.1.180 | g.1519.peg.1437 | -
14-methyl-pentadecanoyl-ACP[acyl-carrier-protein] transferase | 14-methyl-pentadecanoyl-ACP + CoA <=> acyl carrier protein + fa6coa,Iso-C16:0 CoA Isohexadecanoyl-CoA | cytosol | 2.3.1.180 | g.1519.peg.1437 | -
15-methyl-hexa-decanoyl-ACP[acyl-carrier-protein] transferase | 15-methyl-hexa-decanoyl-ACP + CoA <=> acyl carrier protein + fa11coa, Iso-C17:0 CoA Isoheptadecanoyl-CoA | cytosol | 2.3.1.180 | g.1519.peg.1437 | -
13-methyl-tetra-decanoyl-ACP[acyl-carrier-protein] transferase | 13-methyl-tetra-decanoyl-ACP + CoA <=> acyl carrier protein + fa3coa,Iso-C15:0 CoA Isopentadecanoyl-CoA | cytosol | 2.3.1.180 | g.1519.peg.1437 | -
12-methyl-tridecanoyl-ACP[acyl-carrier-protein] transferase | 12-methyl-tridecanoyl-ACP + CoA <=> acyl carrier protein + fa1coa,Iso-C14:0 CoA Isotetradecanoyl-CoA | cytosol | 2.3.1.180 | g.1519.peg.1437 | -
3-methylbutanoyl-CoA[acyl-carrier-protein] transferase | acyl carrier protein + Isovaleryl-CoA <=> 3-methylbutanoyl-ACP,isovaleryl-ACP + CoA | cytosol | 2.3.1.180 | g.1519.peg.1437 | -
hexadecanoyl-ACP[acyl-carrier-protein] transferase | CoA + Palmitoyl-ACP (n-C16:0ACP) <=> acyl carrier protein + Palmitoyl-CoA (n-C16:0CoA) | cytosol | 2.3.1.180 | g.1519.peg.1437 | -
stearyl-ACP[acyl-carrier-protein] transferase | CoA + Octadecanoyl-ACP (n-C18:0ACP) <=> acyl carrier protein + Stearoyl-CoA (n-C18:0CoA) | cytosol | 2.3.1.180 | g.1519.peg.1437 | -
tetradecanoyl-ACP[acyl-carrier-protein] transferase | CoA + Myristoyl-ACP (n-C14:0ACP) <=> acyl carrier protein + Tetradecanoyl-CoA (n-C14:0CoA) | cytosol | 2.3.1.180 | g.1519.peg.1437 | -
myristoyl-1-acylglycerol-3-phosphate O-acyltransferase | 1-tetradecanoyl-sn-glycerol 3-phosphate + Tetradecanoyl-CoA (n-C14:0CoA) => CoA + 1,2-ditetradecanoyl-sn-glycerol 3-phosphate | cytosol | 2.3.1.51 | g.1519.peg.3101 or g.1519.peg.3215 | -
CDP-diacylglycerol synthetase (n-C14:0) | CTP + H+ + 1,2-ditetradecanoyl-sn-glycerol 3-phosphate => CDP-1,2-ditetradecanoylglycerol + Diphosphate | cytosol | 2.7.7.41 | g.1519.peg.2294 | -
Phosphatidylglycerol synthase (n-C14:0) | CDP-1,2-ditetradecanoylglycerol + Glycerol 3-phosphate => CMP + H+ + Phosphatidylglycerophosphate (ditetradecanoyl, n-C14:0) | cytosol | 2.7.8.5 | g.1519.peg.2839 | -
phosphatidylglycerol phosphate phosphatase (n-C14:0) | H2O + Phosphatidylglycerophosphate (ditetradecanoyl, n-C14:0) => Phosphatidylglycerol (ditetradecanoyl, n-C14:0) + phosphate | cytosol | 3.1.3.27 | g.1519.peg.2363 | -
myristoyl-cardiolipin synthase | 2 Phosphatidylglycerol (ditetradecanoyl, n-C14:0) <=> cardiolipin (tetratetradecanoyl, n-C14:0) + Glycerol | cytosol | 2.7.8.- | g.1519.peg.1924 | -
palmitoyl-cardiolipin synthase | 2 Phosphatidylglycerol (dihexadecanoyl, n-C16:0) <=> cardiolipin (tetrahexadecanoyl, n-C16:0) + Glycerol | cytosol | 2.7.8.- | g.1519.peg.1924 | -
stearoyl-cardiolipin synthase | 2 Phosphatidylglycerol (dioctadecanoyl, n-C18:0) <=> cardiolipin (tetraoctadecanoyl, n-C18:0) + Glycerol | cytosol | 2.7.8.- | g.1519.peg.1924 | -
anteisopentadecanoyl-cardiolipin synthase | 2 Phosphatidylglycerol (12-methyl-tetradecanoyl, anteiso-C15) <=> cardiolipin (12-methyl-tetradecanoyl, anteiso-C15) + Glycerol | cytosol | 2.7.8.- | g.1519.peg.1924 | -
anteisoheptadecanoyl-cardiolipin synthase | 2 Phosphatidylglycerol (14-methyl-hexadecanoyl, anteiso-C17) <=> cardiolipin (14-methyl-hexadecanoyl, anteiso-C17) + Glycerol | cytosol | 2.7.8.- | g.1519.peg.1924 | -
isotetradecanoyl-cardiolipin synthase | 2 Phosphatidylglycerol (12-methyltridecanoyl, iso-C14) <=> cardiolipin (12-methyl-tridecanoyl, iso-C14) + Glycerol | cytosol | 2.7.8.- | g.1519.peg.1924 | -
isopentadecanoyl-cardiolipin synthase | 2 Phosphatidylglycerol (13-methyltetradecanoyl, iso-C15) <=> cardiolipin (13-methyl-tetradecanoyl, iso-C15) + Glycerol | cytosol | 2.7.8.- | g.1519.peg.1924 | -
isohexadecanoyl-cardiolipin synthase | 2 Phosphatidylglycerol (14-methylpentadecanoyl, iso-C16) <=> cardiolipin (14-methyl-pentadecanoyl, iso-C16) + Glycerol | cytosol | 2.7.8.- | g.1519.peg.1924 | -
isoheptadecanoyl-cardiolipin synthase | 2 Phosphatidylglycerol (15-methyl-hexadecanoyl, iso-C17) <=> cardiolipin (15-methyl-hexadecanoyl, iso-C17) + Glycerol | cytosol | 2.7.8.- | g.1519.peg.1924 | -
Glycerol dehydrogenase | Glycerol + NAD+ => glycerone + H+ + NADH | cytosol | 1.1.1.6 | ((g.1519.peg.979 or g.1519.peg.3684)) or ((g.1519.peg.3684 or g.1519.peg.979)) | -
dihydroxyacetone kinase | ATP + glycerone => ADP + Dihydroxyacetone phosphate + H+ | cytosol | 2.7.1.29 | ((g.1519.peg.545)) or ((g.1519.peg.895)) | -
Glycerol-3-Phosphate Dehydrogenase (NAD) | Glycerol 3-phosphate + NAD+ <=> Dihydroxyacetone phosphate + H+ + NADH | cytosol | 1.1.1.94 | ((g.1519.peg.29)) or ((g.1519.peg.29)) | -
Glycerol Kinase | ATP + Glycerol => ADP + Glycerol 3-phosphate + H+ | cytosol | 2.7.1.30 | g.1519.peg.998 | -
glycerol-3-phosphate acyltransferase (C12:0) | Dodecanoyl-ACP (n-C12:0ACP) + Glycerol 3-phosphate => 1-acyl-sn-glycerol 3-phosphate(2-) + acyl carrier protein | cytosol | 2.3.1.15 | (g.1519.peg.2416) and (g.1519.peg.1536) | -
1-tetradecanoyl-sn-glycerol 3-phosphate O-acyltransferase (n-C12:0) | 1-acyl-sn-glycerol 3-phosphate(2-) + Dodecanoyl-ACP (n-C12:0ACP) => acyl carrier protein + 1,2-didodecanoyl-sn-glycerol 3-phosphate | cytosol | 2.3.1.51 | g.1519.peg.3215 or g.1519.peg.3101 | -
CDP-diacylglycerol synthetase (n-C12:0) | CTP + H+ + 1,2-didodecanoyl-sn-glycerol 3-phosphate => CDP-1,2-didodecanoylglycerol + Diphosphate | cytosol | 2.7.7.41 | g.1519.peg.2294 | -
Phosphatidylglycerol synthase (n-C12:0) | CDP-1,2-didodecanoylglycerol + Glycerol 3-phosphate => CMP + H+ + Phosphatidylglycerophosphate (didodecanoyl, n-C12:0) | cytosol | 2.7.8.5 | g.1519.peg.2839 | -
phosphatidylglycerol phosphate phosphatase (n-C14:0) | H2O + Phosphatidylglycerophosphate (didodecanoyl, n-C12:0) => Phosphatidylglycerol (didodecanoyl, n-C12:0) + phosphate | cytosol | 3.1.3.27 | g.1519.peg.2363 | -
Phosphatidylserine syntase (n-C12:0) | CDP-1,2-didodecanoylglycerol + L-serine => CMP + H+ + phosphatidylserine (didodecanoyl, n-C12:0) | cytosol | 2.7.8.8 | g.1519.peg.3848 | -
Phosphatidylserine decarboxylase (n-C12:0) | H+ + phosphatidylserine (didodecanoyl, n-C12:0) => CO2 + phosphatidylethanolamine (didodecanoyl, n-C12:0) | cytosol | 4.1.1.65 | g.1519.peg.3077 | -
Lysophospholipase L1 (2-acylglycerophosphotidate, n-C12:0) | 1-acyl-sn-glycerol 3-phosphate(2-) + H2O => laurate + Glycerol 3-phosphate + H+ | cytosol | 3.1.1.5 | g.1519.peg.1677 or g.1519.peg.1572 | -
glycerol-3-phosphate acyltransferase (C14:0) | Glycerol 3-phosphate + Myristoyl-ACP (n-C14:0ACP) => 1-tetradecanoyl-sn-glycerol 3-phosphate + acyl carrier protein | cytosol | 2.3.1.15 | (g.1519.peg.1536) and (g.1519.peg.2416) | -
1-tetradecanoyl-sn-glycerol 3-phosphate O-acyltransferase (n-C14:0) | 1-tetradecanoyl-sn-glycerol 3-phosphate + Myristoyl-ACP (n-C14:0ACP) => acyl carrier protein + 1,2-ditetradecanoyl-sn-glycerol 3-phosphate | cytosol | 2.3.1.51 | g.1519.peg.3215 or g.1519.peg.3101 | -
Lysophospholipase L1 (2-acylglycerophosphotidate, n-C14:0) | 1-tetradecanoyl-sn-glycerol 3-phosphate + H2O => Glycerol 3-phosphate + H+ + tetradecanoate (n-C14:0) | cytosol | 3.1.1.5 | g.1519.peg.1572 or g.1519.peg.1677 | -
glycerol-3-phosphate acyltransferase (C14:1) | Glycerol 3-phosphate + cis-tetradec-7-enoyl-[acyl-carrier protein] (n-C14:1) => 1-tetradec-7-enoyl-sn-glycerol 3-phosphate + acyl carrier protein | cytosol | 2.3.1.15 | (g.1519.peg.2416) and (g.1519.peg.1536) | -
1-tetradec-7-enoyl-sn-glycerol 3-phosphate O-acyltransferase (n-C14:1) | 1-tetradec-7-enoyl-sn-glycerol 3-phosphate + cis-tetradec-7-enoyl-[acyl-carrier protein] (n-C14:1) => acyl carrier protein + 1,2-ditetradec-7-enoyl-sn-glycerol 3-phosphate | cytosol | 2.3.1.51 | g.1519.peg.3215 or g.1519.peg.3101 | -
CDP-diacylglycerol synthetase (n-C14:1) | CTP + H+ + 1,2-ditetradec-7-enoyl-sn-glycerol 3-phosphate => CDP-1,2-ditetradec-7-enoylglycerol + Diphosphate | cytosol | 2.7.7.41 | g.1519.peg.2294 | -
Phosphatidylglycerol synthase (n-C14:1) | CDP-1,2-ditetradec-7-enoylglycerol + Glycerol 3-phosphate => CMP + H+ + Phosphatidylglycerophosphate (ditetradec-7-enoyl, n-C14:1) | cytosol | 2.7.8.5 | g.1519.peg.2839 | -
phosphatidylglycerol phosphate phosphatase (n-C14:1) | H2O + Phosphatidylglycerophosphate (ditetradec-7-enoyl, n-C14:1) => Phosphatidylglycerol (ditetradec-7-enoyl, n-C14:1) + phosphate | cytosol | 3.1.3.27 | g.1519.peg.2363 | -
Phosphatidylserine syntase (n-C14:1) | CDP-1,2-ditetradec-7-enoylglycerol + L-serine => CMP + H+ + phosphatidylserine (ditetradec-7-enoyl, n-C14:1) | cytosol | 2.7.8.8 | g.1519.peg.3848 | -
Phosphatidylserine decarboxylase (n-C14:1) | H+ + phosphatidylserine (ditetradec-7-enoyl, n-C14:1) => CO2 + phosphatidylethanolamine (ditetradec-7-enoyl, n-C14:1) | cytosol | 4.1.1.65 | g.1519.peg.3077 | -
Lysophospholipase L1 (2-acylglycerophosphotidate, n-C14:1) | 1-tetradec-7-enoyl-sn-glycerol 3-phosphate + H2O => Glycerol 3-phosphate + H+ + tetradecenoate (n-C14:1) | cytosol | 3.1.1.5 | g.1519.peg.1677 or g.1519.peg.1572 | -
glycerol-3-phosphate acyltransferase (C16:0) | Glycerol 3-phosphate + Palmitoyl-ACP (n-C16:0ACP) => 1-hexadecanoyl-sn-glycerol 3-phosphate + acyl carrier protein | cytosol | 2.3.1.15 | (g.1519.peg.2416) and (g.1519.peg.1536) | -
palmitoyl-1-acylglycerol-3-phosphate O-acyltransferase | 1-hexadecanoyl-sn-glycerol 3-phosphate + Palmitoyl-CoA (n-C16:0CoA) => CoA + 1,2-dihexadecanoyl-sn-glycerol 3-phosphate | cytosol | 2.3.1.51 | g.1519.peg.3101 or g.1519.peg.3215 | -
CDP-diacylglycerol synthetase (n-C16:0) | CTP + H+ + 1,2-dihexadecanoyl-sn-glycerol 3-phosphate => CDP-1,2-dihexadecanoylglycerol + Diphosphate | cytosol | 2.7.7.41 | g.1519.peg.2294 | -
Phosphatidylglycerol synthase (n-C16:0) | CDP-1,2-dihexadecanoylglycerol + Glycerol 3-phosphate => CMP + H+ + Phosphatidylglycerophosphate (dihexadecanoyl, n-C16:0) | cytosol | 2.7.8.5 | g.1519.peg.2839 | -
phosphatidylglycerol phosphate phosphatase (n-C16:0) | H2O + Phosphatidylglycerophosphate (dihexadecanoyl, n-C16:0) => Phosphatidylglycerol (dihexadecanoyl, n-C16:0) + phosphate | cytosol | 3.1.3.27 | g.1519.peg.2363 | -
Phosphatidylserine syntase (n-C16:0) | CDP-1,2-dihexadecanoylglycerol + L-serine => CMP + H+ + phosphatidylserine (dihexadecanoyl, n-C16:0) | cytosol | 2.7.8.8 | g.1519.peg.3848 | -
Phosphatidylserine decarboxylase (n-C16:0) | H+ + phosphatidylserine (dihexadecanoyl, n-C16:0) => CO2 + phosphatidylethanolamine (dihexadecanoyl, n-C16:0) | cytosol | 4.1.1.65 | g.1519.peg.3077 | -
1-hexadecanoyl-sn-glycerol 3-phosphate O-acyltransferase (n-C16:0) | 1-hexadecanoyl-sn-glycerol 3-phosphate + Palmitoyl-ACP (n-C16:0ACP) => acyl carrier protein + 1,2-dihexadecanoyl-sn-glycerol 3-phosphate | cytosol | 2.3.1.51 | g.1519.peg.3101 or g.1519.peg.3215 | -
Lysophospholipase L1 (2-acylglycerophosphotidate, n-C16:0) | 1-hexadecanoyl-sn-glycerol 3-phosphate + H2O => Glycerol 3-phosphate + H+ + Hexadecanoate (n-C16:0) | cytosol | 3.1.1.5 | g.1519.peg.1572 or g.1519.peg.1677 | -
glycerol-3-phosphate acyltransferase (C16:1) | Glycerol 3-phosphate + cis-hexadec-9-enoyl-[acyl-carrier protein] (n-C16:1) => 1-hexadec-9-enoyl-sn-glycerol 3-phosphate + acyl carrier protein | cytosol | 2.3.1.15 | (g.1519.peg.2416) and (g.1519.peg.1536) | -
1-hexadec-7-enoyl-sn-glycerol 3-phosphate O-acyltransferase (n-C16:1) | 1-hexadec-9-enoyl-sn-glycerol 3-phosphate + cis-hexadec-9-enoyl-[acyl-carrier protein] (n-C16:1) => acyl carrier protein + 1,2-dihexadec-9-enoyl-sn-glycerol 3-phosphate | cytosol | 2.3.1.51 | g.1519.peg.3101 or g.1519.peg.3215 | -
CDP-diacylglycerol synthetase (n-C16:1) | CTP + H+ + 1,2-dihexadec-9-enoyl-sn-glycerol 3-phosphate => CDP-1,2-dihexadec-9-enoylglycerol + Diphosphate | cytosol | 2.7.7.41 | g.1519.peg.2294 | -
Phosphatidylglycerol synthase (n-C16:1) | CDP-1,2-dihexadec-9-enoylglycerol + Glycerol 3-phosphate => CMP + H+ + Phosphatidylglycerophosphate (dihexadec-9-enoyl, n-C16:1) | cytosol | 2.7.8.5 | g.1519.peg.2839 | -
phosphatidylglycerol phosphate phosphatase (n-C16:1) | H2O + Phosphatidylglycerophosphate (dihexadec-9-enoyl, n-C16:1) => Phosphatidylglycerol (dihexadec-9-enoyl, n-C16:1) + phosphate | cytosol | 3.1.3.27 | g.1519.peg.2363 | -
Phosphatidylserine syntase (n-C16:1) | CDP-1,2-dihexadec-9-enoylglycerol + L-serine => CMP + H+ + phosphatidylserine (dihexadec-9-enoyl, n-C16:1) | cytosol | 2.7.8.8 | g.1519.peg.3848 | -
Phosphatidylserine decarboxylase (n-C16:1) | H+ + phosphatidylserine (dihexadec-9-enoyl, n-C16:1) => CO2 + phosphatidylethanolamine (dihexadec-9enoyl, n-C16:1) | cytosol | 4.1.1.65 | g.1519.peg.3077 | -
Lysophospholipase L1 (2-acylglycerophosphotidate, n-C16:1) | 1-hexadec-9-enoyl-sn-glycerol 3-phosphate + H2O => Glycerol 3-phosphate + H+ + Hexadecenoate (n-C16:1) | cytosol | 3.1.1.5 | g.1519.peg.1677 or g.1519.peg.1572 | -
glycerol-3-phosphate acyltransferase (C18:0) | Glycerol 3-phosphate + Octadecanoyl-ACP (n-C18:0ACP) => 1-octadecanoyl-sn-glycerol 3-phosphate + acyl carrier protein | cytosol | 2.3.1.15 | (g.1519.peg.1536) and (g.1519.peg.2416) | -
stearoyl-1-acylglycerol-3-phosphate O-acyltransferase | 1-octadecanoyl-sn-glycerol 3-phosphate + Stearoyl-CoA (n-C18:0CoA) => CoA + 1,2-dioctadecanoyl-sn-glycerol 3-phosphate | cytosol | 2.3.1.51 | g.1519.peg.3101 or g.1519.peg.3215 | -
CDP-diacylglycerol synthetase (n-C18:0) | CTP + H+ + 1,2-dioctadecanoyl-sn-glycerol 3-phosphate => CDP-1,2-dioctadecanoylglycerol + Diphosphate | cytosol | 2.7.7.41 | g.1519.peg.2294 | -
Phosphatidylglycerol synthase (n-C18:0) | CDP-1,2-dioctadecanoylglycerol + Glycerol 3-phosphate => CMP + H+ + Phosphatidylglycerophosphate (dioctadecanoyl, n-C18:0) | cytosol | 2.7.8.5 | g.1519.peg.2839 | -
phosphatidylglycerol phosphate phosphatase (n-C18:0) | H2O + Phosphatidylglycerophosphate (dioctadecanoyl, n-C18:0) => Phosphatidylglycerol (dioctadecanoyl, n-C18:0) + phosphate | cytosol | 3.1.3.27 | g.1519.peg.2363 | -
Phosphatidylserine syntase (n-C18:0) | CDP-1,2-dioctadecanoylglycerol + L-serine => CMP + H+ + phosphatidylserine (dioctadecanoyl, n-C18:0) | cytosol | 2.7.8.8 | g.1519.peg.3848 | -
Phosphatidylserine decarboxylase (n-C18:0) | H+ + phosphatidylserine (dioctadecanoyl, n-C18:0) => CO2 + phosphatidylethanolamine (dioctadecanoyl, n-C18:0) | cytosol | 4.1.1.65 | g.1519.peg.3077 | -
Phosphatidate phosphatase (n-C18:0) | H2O + 1,2-dioctadecanoyl-sn-glycerol 3-phosphate => 1,2-Diacyl-sn-glycerol (dioctadecanoyl, n-C18:0) + phosphate | cytosol | 3.1.3.4 | - | -
diacylglycerol kinase (n-C18:0) | 1,2-Diacyl-sn-glycerol (dioctadecanoyl, n-C18:0) + ATP => ADP + H+ + 1,2-dioctadecanoyl-sn-glycerol 3-phosphate | cytosol | 2.7.1.107 | g.1519.peg.3840 | -
1-octadecanoyl-sn-glycerol 3-phosphate O-acyltransferase (n-C18:0) | 1-octadecanoyl-sn-glycerol 3-phosphate + Octadecanoyl-ACP (n-C18:0ACP) => acyl carrier protein + 1,2-dioctadecanoyl-sn-glycerol 3-phosphate | cytosol | 2.3.1.51 | g.1519.peg.3215 or g.1519.peg.3101 | -
Lysophospholipase L1 (2-acylglycerophosphotidate, n-C18:0) | 1-octadecanoyl-sn-glycerol 3-phosphate + H2O => Glycerol 3-phosphate + H+ + octadecanoate (n-C18:0) | cytosol | 3.1.1.5 | g.1519.peg.1677 or g.1519.peg.1572 | -
glycerol-3-phosphate acyltransferase (C18:1) | Glycerol 3-phosphate + cis-octadec-11-enoyl-[acyl-carrier protein] (n-C18:1) => 1-octadec-11-enoyl-sn-glycerol 3-phosphate + acyl carrier protein | cytosol | 2.3.1.15 | (g.1519.peg.2416) and (g.1519.peg.1536) | -
1-octadec-7-enoyl-sn-glycerol 3-phosphate O-acyltransferase (n-C18:1) | 1-octadec-11-enoyl-sn-glycerol 3-phosphate + cis-octadec-11-enoyl-[acyl-carrier protein] (n-C18:1) => acyl carrier protein + 1,2-dioctadec-11-enoyl-sn-glycerol 3-phosphate | cytosol | 2.3.1.51 | g.1519.peg.3101 or g.1519.peg.3215 | -
CDP-diacylglycerol synthetase (n-C18:1) | CTP + H+ + 1,2-dioctadec-11-enoyl-sn-glycerol 3-phosphate => CDP-1,2-dioctadec-11-enoylglycerol + Diphosphate | cytosol | 2.7.7.41 | g.1519.peg.2294 | -
Phosphatidylglycerol synthase (n-C18:1) | CDP-1,2-dioctadec-11-enoylglycerol + Glycerol 3-phosphate => CMP + H+ + Phosphatidylglycerophosphate (dioctadec-11-enoyl, n-C18:1) | cytosol | 2.7.8.5 | g.1519.peg.2839 | -
phosphatidylglycerol phosphate phosphatase (n-C18:1) | H2O + Phosphatidylglycerophosphate (dioctadec-11-enoyl, n-C18:1) => Phosphatidylglycerol (dioctadec-11-enoyl, n-C18:1) + phosphate | cytosol | 3.1.3.27 | g.1519.peg.2363 | -
Phosphatidylserine syntase (n-C18:1) | CDP-1,2-dioctadec-11-enoylglycerol + L-serine => CMP + H+ + phosphatidylserine (dioctadec-11-enoyl, n-C18:1) | cytosol | 2.7.8.8 | g.1519.peg.3848 | -
Phosphatidylserine decarboxylase (n-C18:1) | H+ + phosphatidylserine (dioctadec-11-enoyl, n-C18:1) => CO2 + phosphatidylethanolamine (dioctadec-11-enoyl, n-C18:1) | cytosol | 4.1.1.65 | g.1519.peg.3077 | -
Lysophospholipase L1 (2-acylglycerophosphotidate, n-C18:1) | 1-octadec-11-enoyl-sn-glycerol 3-phosphate + H2O => Glycerol 3-phosphate + H+ + octadecenoate (n-C18:1) | cytosol | 3.1.1.5 | g.1519.peg.1572 or g.1519.peg.1677 | -
anteisopentadecanoyl-glycerol-3-phosphate O-acyltransferase | fa4coa,Anteiso-C15:0 CoA Anteisopentadecanoyl-CoA + Glycerol 3-phosphate + H+ => 1-anteisopentadecanoyl-sn-glycerol 3-phosphate (12-methyl-tetradecanoyl, anteiso-C15) + CoA | cytosol | 2.3.1.15 | (g.1519.peg.1536) and (g.1519.peg.2416) | -
anteisopentadecanoyl-1-acylglycerol-3-phosphate O-acyltransferase | 1-anteisopentadecanoyl-sn-glycerol 3-phosphate (12-methyl-tetradecanoyl, anteiso-C15) + fa4coa,Anteiso-C15:0 CoA Anteisopentadecanoyl-CoA => CoA + H+ + 1,2-dianteisopentadecanoyl-sn-glycerol 3-phosphate (12-methyl-tetradecanoyl, anteiso-C15) | cytosol | 2.3.1.51 | g.1519.peg.3101 or g.1519.peg.3215 | -
anteisopentadecanoyl-phosphatidate cytidylyltransferase | CTP + H+ + 1,2-dianteisopentadecanoyl-sn-glycerol 3-phosphate (12-methyl-tetradecanoyl, anteiso-C15) => CDP-1,2-dianteisopentadecanoylglycerol (12-methyl-tetradecanoyl, anteiso-C15) + Diphosphate | cytosol | 2.7.7.41 | g.1519.peg.2294 | -
anteisopentadecanoyl-CDPdiacylglycerolsn-glycerol-3-phosphate 3-phosphatidyltransferase | CDP-1,2-dianteisopentadecanoylglycerol (12-methyl-tetradecanoyl, anteiso-C15) + Glycerol 3-phosphate => CMP + H+ + Phosphatidylglycerophosphate (12-methyl-tetradecanoyl, anteiso-C15) | cytosol | 2.7.8.5 | g.1519.peg.2839 | -
anteisopentadecanoyl-Phosphatidylglycerophosphate phosphohydrolase | H2O + Phosphatidylglycerophosphate (12-methyl-tetradecanoyl, anteiso-C15) => Phosphatidylglycerol (12-methyl-tetradecanoyl, anteiso-C15) + phosphate | cytosol | 3.1.3.27 | g.1519.peg.2363 | -
anteisopentadecanoyl-CDPdiacylglycerol-serine O-phosphatidyltransferase | CDP-1,2-dianteisopentadecanoylglycerol (12-methyl-tetradecanoyl, anteiso-C15) + L-serine => CMP + H+ + Phosphatidylserine (12-methyl-tetradecanoyl, anteiso-C15) | cytosol | 2.7.8.8 | g.1519.peg.3848 | -
anteisopentadecanoyl-phosphatidylserine decarboxylase | H+ + Phosphatidylserine (12-methyl-tetradecanoyl, anteiso-C15) => CO2 + Phosphatidylethanolamine (12-methyl-tetradecanoyl, anteiso-C15) | cytosol | 4.1.1.65 | g.1519.peg.3077 | -
anteisoheptadecanoyl-glycerol-3-phosphate O-acyltransferase | fa12coa,Anteiso-C17:0 CoA Anteisoheptadecanoyl-CoA + Glycerol 3-phosphate => 1-anteisoheptadecanoyl-sn-glycerol 3-phosphate (14-methyl-hexadecanoyl, anteiso-C17) + CoA | cytosol | 2.3.1.15 | (g.1519.peg.2416) and (g.1519.peg.1536) | -
anteisoheptadecanoyl-1-acylglycerol-3-phosphate O-acyltransferase | 1-anteisoheptadecanoyl-sn-glycerol 3-phosphate (14-methyl-hexadecanoyl, anteiso-C17) + fa12coa,Anteiso-C17:0 CoA Anteisoheptadecanoyl-CoA => CoA + 1,2-dianteisoheptadecanoyl-sn-glycerol 3-phosphate (14-methyl-hexadecanoyl, anteiso-C17) | cytosol | 2.3.1.51 | g.1519.peg.3101 or g.1519.peg.3215 | -
anteisoheptadecanoyl-phosphatidate cytidylyltransferase | CTP + H+ + 1,2-dianteisoheptadecanoyl-sn-glycerol 3-phosphate (14-methyl-hexadecanoyl, anteiso-C17) => CDP-1,2-dianteisoheptadecanoylglycerol (14-methyl-hexadecanoyl, anteiso-C17) + Diphosphate | cytosol | 2.7.7.41 | g.1519.peg.2294 | -
anteisoheptadecanoyl-CDPdiacylglycerolsn-glycerol-3-phosphate 3-phosphatidyltransferase | CDP-1,2-dianteisoheptadecanoylglycerol (14-methyl-hexadecanoyl, anteiso-C17) + Glycerol 3-phosphate => CMP + H+ + Phosphatidylglycerophosphate (14-methyl-hexadecanoyl, anteiso-C17) | cytosol | 2.7.8.5 | g.1519.peg.2839 | -
anteisoheptadecanoyl-Phosphatidylglycerophosphate phosphohydrolase | H2O + Phosphatidylglycerophosphate (14-methyl-hexadecanoyl, anteiso-C17) => Phosphatidylglycerol (14-methyl-hexadecanoyl, anteiso-C17) + phosphate | cytosol | 3.1.3.27 | g.1519.peg.2363 | -
anteisoheptadecanoyl-CDPdiacylglycerol-serine O-phosphatidyltransferase | CDP-1,2-dianteisoheptadecanoylglycerol (14-methyl-hexadecanoyl, anteiso-C17) + L-serine => CMP + H+ + Phosphatidylserine (14-methyl-hexadecanoyl, anteiso-C17) | cytosol | 2.7.8.8 | g.1519.peg.3848 | -
anteisoheptadecanoyl-phosphatidylserine decarboxylase | H+ + Phosphatidylserine (14-methyl-hexadecanoyl, anteiso-C17) => CO2 + Phosphatidylethanolamine (14-methyl-hexadecanoyl, anteiso-C17) | cytosol | 4.1.1.65 | g.1519.peg.3077 | -